One subsystem of Path2Models BMID000000140977, a genome-scale metabolic model of Mycobacterium avium (strain 104): 1 reaction.
The model assigns no subsystems; reactions are grouped by the KEGG pathway of their KEGG reaction, so a group may be only a fragment of its pathway. Arrows are two-way because the pipeline did not curate directions.

1. 2-trans,6-trans-farnesol:NADP+ 1-oxidoreductase, EC 1.1.1.216
   H(+) + (2E,6E)-farnesal + NADPH ⇌ (2E,6E)-farnesol + NADP(+)  (intracellular)

Subsystem: Sesquiterpenoid and triterpenoid biosynthesis